One subsystem of iXL608_Methylocystis bryophila (xinlia/GEM_iXL608), a genome-scale metabolic model of Methylocystis bryophila: 3 reactions and 4 genes.
The model file names no subsystems; reactions are grouped by the subsystem or pathway that their identifiers have in BiGG, VMH, KEGG or MetaCyc, so a group may be only a fragment of its pathway.

reaction | equation | compartment | EC | gene rule | PMID
Glycerol-3-phosphate dehydrogenase (FAD) | Glycerol 3-phosphate + Flavin adenine dinucleotide oxidized ⇌ Flavin adenine dinucleotide reduced + Dihydroxyacetone phosphate | cytosol | 1.1.5.3, 1.1.99.5 | DSM21852_26280 or DSM21852_34200 | -
Pyruvate,phosphate dikinase. | ATP + Phosphate + Pyruvate → AMP + H+ + Phosphoenolpyruvate + Diphosphate | cytosol | 2.7.9.1 | DSM21852_34400 | -
HSPMS | 2 Putrescine → Sym-Homospermidine + Ammonium | cytosol | 2.5.1.44 | DSM21852_39620 | -

Genes: DSM21852_26280, DSM21852_34200, DSM21852_34400, DSM21852_39620

Subsystem: Central Metabolism